One subsystem of Shewanella_baltica_S14_bc11_testmultiplegenomes (TheMEMOLab/SalmonMicrobialGenomeAtlas_SMGA), a genome-scale metabolic model of Shewanella baltica: 9 reactions and 8 genes.
The model file names no subsystems; reactions are grouped by the subsystem or pathway that their identifiers have in BiGG, VMH, KEGG or MetaCyc, so a group may be only a fragment of its pathway.

1. 5 6 7 8 tetrahydrofolate NADP plus oxidoreductase, EC 1.5.1.3
   NADP+ + 5,6,7,8-Tetrahydrofolate <=> H+ + NADPH + 7,8-Dihydrofolate  (cytosol)
   Genes: Shewanella_baltica_S14_bc11__testmultiplegenomes.RAST.CDS.683 or Shewanella_baltica_S14_bc11__testmultiplegenomes.RAST.CDS.3522

2. dihydrofolate NADP plus oxidoreductase, EC 1.5.1.3
   NADP+ + 7,8-Dihydrofolate <=> H+ + NADPH + Folate  (cytosol)
   Genes: Shewanella_baltica_S14_bc11__testmultiplegenomes.RAST.CDS.683 or Shewanella_baltica_S14_bc11__testmultiplegenomes.RAST.CDS.3522

3. Formate tetrahydrofolate ligase ADP forming, EC 6.3.4.3
   ATP + Formate + 5,6,7,8-Tetrahydrofolate => ADP + Phosphate + 10-Formyltetrahydrofolate  (cytosol)
   Genes: Shewanella_baltica_S14_bc11__testmultiplegenomes.RAST.CDS.553

4. 5 10 Methenyltetrahydrofolate 5 hydrolase decyclizing, EC 3.5.4.9
   H2O + 5,10-Methenyltetrahydrofolate <=> H+ + 10-Formyltetrahydrofolate  (cytosol)
   Genes: Shewanella_baltica_S14_bc11__testmultiplegenomes.RAST.CDS.2912

5. 5 methyltetrahydrofolate NADP plus oxidoreductase, EC 1.5.1.20
   NADP+ + 5-Methyltetrahydrofolate <=> H+ + NADPH + 5,10-Methylenetetrahydrofolate  (cytosol)
   Genes: Shewanella_baltica_S14_bc11__testmultiplegenomes.RAST.CDS.4023

6. 5 10 methylenetetrahydrofolate NADP plus oxidoreductase, EC 1.5.1.5
   NADP+ + 5,10-Methylenetetrahydrofolate <=> NADPH + 5,10-Methenyltetrahydrofolate  (cytosol)
   Genes: Shewanella_baltica_S14_bc11__testmultiplegenomes.RAST.CDS.2912

7. S Aminomethyldihydrolipoylprotein 6S tetrahydrofolate aminomethyltransferase ammonia forming, EC 2.1.2.10
   H2O + 5,10-Methenyltetrahydrofolate <=> H+ + 5-Formyltetrahydrofolate  (cytosol)
   Genes: Shewanella_baltica_S14_bc11__testmultiplegenomes.RAST.CDS.1166

8. 5 Formyltetrahydrofolate cyclo ligase ADP forming, EC 6.3.3.2
   ATP + 5-Formyltetrahydrofolate => ADP + Phosphate + 5,10-Methenyltetrahydrofolate  (cytosol)
   Genes: Shewanella_baltica_S14_bc11__testmultiplegenomes.RAST.CDS.684

9. R04326, EC 2.1.2.2
   2 H+ + 5,6,7,8-Tetrahydrofolate + N2-Formyl-N1-(5-phospho-D-ribosyl)glycinamide <=> H2O + 5,10-Methenyltetrahydrofolate + N1-(5-Phospho-D-ribosyl)glycinamide  (cytosol)
   Genes: Shewanella_baltica_S14_bc11__testmultiplegenomes.RAST.CDS.2764

Subsystem: One carbon pool by folate